Vitamin B6 metabolism in Apilactobacillus kunkeei
Subsystem of Lactobacillus kunkeei strain LAla (Tjmoutinho/Lactobacillus), a genome-scale metabolic model of Apilactobacillus kunkeei. It holds 7 reactions and 4 genes.
The model file names no subsystems; reactions are grouped by the subsystem or pathway that their identifiers have in BiGG, VMH, KEGG or MetaCyc, so a group may be only a fragment of its pathway.

1. D-erythrose 4-phosphate:NAD+ oxidoreductase, EC 1.2.1.72
   H2O + NAD + D-Erythrose4-phosphate => NADH + 2 H+ + 4-Phosphoerythronate  (cytosol)
   Genes: 148814_._9_._peg_._416

2. ATP:pyridoxal 5'-phosphotransferase, EC 2.7.1.35
   ATP + Pyridoxal <=> ADP + Pyridoxal phosphate + H+  (cytosol)
   Genes: 148814_._9_._peg_._1321

3. O-Phospho-4-hydroxy-L-threonine phospho-lyase (adding water), EC 4.2.3.1
   H2O + 4-(Phosphonooxy)-threonine => Phosphate + 4-Hydroxy-L-threonine  (cytosol)
   Genes: 148814_._9_._peg_._1320

4. ATP:pyridoxine 5'-phosphotransferase, EC 2.7.1.-, 2.7.1.35
   ATP + Pyridoxol <=> ADP + H+ + Pyridoxine phosphate  (cytosol)
   Genes: 148814_._9_._peg_._1321

5. ATP:pyridoxal 5'-phosphotransferase, EC 2.7.1.35
   ATP + PM <=> ADP + H+ + Pyridoxamine phosphate  (cytosol)
   Genes: 148814_._9_._peg_._1321

6. O-Phospho-4-hydroxy-L-threonine:2-oxoglutarate aminotransferase, EC 2.6.1.52
   2-Oxoglutarate + 4-(Phosphonooxy)-threonine <=> L-Glutamate + 2-Oxo-3-hydroxy-4-phosphobutanoate  (cytosol)
   Genes: 148814_._9_._peg_._457

7. Pyridoxal 5-phosphate synthase
   L-Glutamine + Glyceraldehyde3-phosphate + D-Ribulose5-phosphate => 3 H2O + Phosphate + Pyridoxal phosphate + L-Glutamate + H+  (cytosol)

Genes: 148814_._9_._peg_._416, 148814_._9_._peg_._1321, 148814_._9_._peg_._1320, 148814_._9_._peg_._457